Nitrogen metabolism in Escherichia coli
Subsystem of Escherichia_coli_str_K_12_substr_MG1655.mat&Lactobacillus_plantarum_JDM1.mat (Aruldoss-Immanuel/Community_model), a genome-scale metabolic model of Escherichia coli. It holds 13 reactions and 30 genes.

- Cyanate + H2O => Carbamate in the unknownCompartment1. carbamate hydro-lyase, encoded by 511145.12.peg.348_org1.
- Carbamate + 2 H+ <=> CO2 + Ammonium in the unknownCompartment1. carbamate hydro-lyase, no gene assigned.
- Menaquinol 8 [unknownCompartment1] + Nitrate [unknownCompartment3] => H2O [unknownCompartment3] + Menaquinone 8 [unknownCompartment1] + Nitrite [unknownCompartment3]. Respiratory nitrate reductase, periplasmic (Menaquinol), encoded by napA and napG and napH and napB and napC.
- 2 H+ [unknownCompartment3] + 3 Menaquinol 8 [unknownCompartment1] + Nitrite [unknownCompartment3] => 2 H2O [unknownCompartment3] + 3 Menaquinone 8 [unknownCompartment1] + Ammonium [unknownCompartment3]. Ammonia-forming cytochrome c nitrite reductase, periplasmic (Menaquinol), encoded by nrfA and nrfB and nrfC and nrfD.
- 2 H+ [unknownCompartment3] + Nitrite [unknownCompartment3] + 3 Ubiquinol-8 [unknownCompartment1] => 2 H2O [unknownCompartment3] + Ammonium [unknownCompartment3] + 3 Ubiquinone-8 [unknownCompartment1]. Ammonia-forming cytochrome c nitrite reductase, periplasmic (Ubiquinol), encoded by nrfA and nrfB and nrfC and nrfD.
- Nitrate [unknownCompartment3] + Ubiquinol-8 [unknownCompartment1] => H2O [unknownCompartment3] + Nitrite [unknownCompartment3] + Ubiquinone-8 [unknownCompartment1]. Respiratory nitrate reductase, periplasmic (Ubiquinol), encoded by napA and napG and napH and napB and napC.
- NADH + 2 Nitric oxide + 2 O2 => H+ + NAD+ + 2 Nitrate in the unknownCompartment1. nitric oxide dioxygenase, encoded by 511145.12.peg.2654_org1.
- 2 H+ [unknownCompartment1] + Nitrate [unknownCompartment1] + Ubiquinol-8 [unknownCompartment1] => H2O [unknownCompartment1] + 2 H+ [unknownCompartment3] + Nitrite [unknownCompartment1] + Ubiquinone-8 [unknownCompartment1]. Nitrate reductase (Ubiquinol-8), encoded by (511145.12.peg.1276_org1 and 511145.12.peg.1277_org1 and 511145.12.peg.1278_org1 and 511145.12.peg.1279_org1) or (511145.12.peg.1531_org1 and 511145.12.peg.1532_org1 and 511145.12.peg.1533_org1 and 511145.12.peg.1534_org1) or (511145.12.peg.2291_org1 and 511145.12.peg.2292_org1 and 511145.12.peg.2293_org1 and 511145.12.peg.2294_org1 and 511145.12.peg.2295_org1).
- 2 H+ [unknownCompartment1] + Menaquinol 8 [unknownCompartment1] + Nitrate [unknownCompartment1] => H2O [unknownCompartment1] + 2 H+ [unknownCompartment3] + Menaquinone 8 [unknownCompartment1] + Nitrite [unknownCompartment1]. Nitrate reductase (Menaquinol-8), encoded by (511145.12.peg.1276_org1 and 511145.12.peg.1277_org1 and 511145.12.peg.1278_org1 and 511145.12.peg.1279_org1) or (511145.12.peg.1531_org1 and 511145.12.peg.1532_org1 and 511145.12.peg.1533_org1 and 511145.12.peg.1534_org1) or 511145.12.peg.2295_org1 or 511145.12.peg.3459_org1.
- NADPH + 2 Nitric oxide + 2 O2 => H+ + NADP+ + 2 Nitrate in the unknownCompartment1. nitric oxide dioxygenase, encoded by 511145.12.peg.2654_org1.
- H2O + 2 H+ + (-)-Ureidoglycolate => CO2 + glyoxylate + 2 Ammonium in the unknownCompartment1. Ureidoglycolate hydrolase, encoded by 511145.12.peg.526_org1.
- 2 H+ [unknownCompartment2] + Nitrate [unknownCompartment2] + Ubiquinol-8 [unknownCompartment2] => H2O [unknownCompartment2] + 2 H+ [unknownCompartment4] + Nitrite [unknownCompartment2] + Ubiquinone-8 [unknownCompartment2]. Nitrate reductase (Ubiquinol-8), encoded by 644042.15.peg.1283_org2 and 644042.15.peg.1286_org2 and 644042.15.peg.1284_org2 and 644042.15.peg.1285_org2.
- 2 H+ [unknownCompartment2] + Menaquinol 8 [unknownCompartment2] + Nitrate [unknownCompartment2] => H2O [unknownCompartment2] + 2 H+ [unknownCompartment4] + Menaquinone 8 [unknownCompartment2] + Nitrite [unknownCompartment2]. Nitrate reductase (Menaquinol-8), encoded by 644042.15.peg.1283_org2 and 644042.15.peg.1286_org2 and 644042.15.peg.1284_org2 and 644042.15.peg.1285_org2.